Nostoc-punctiforme (paromita98/RECONSTRUCTION-OF-GENOME-SCALE-METABOLIC-MODEL): chlorophyll a biosynthesis I
Organism: Nostoc punctiforme
4 reactions and 2 genes.

reaction | equation | compartment | EC | gene rule | PMID
rxn04159_c0: chlorophyllide-a:NADP+ oxidoreductase | H+ + NADPH + Divinyl chlorophyllide a => NADP + Chlorophyllide | cytosol | 1.3.1.75 | NC_010628_1_1003609_1004481 | -
rxn04161_c0: chlorophyllide-a:phytyl-diphosphate phytyltransferase | H+ + Phytyl diphosphate + Chlorophyllide <=> PPi + Chlorophyll a | cytosol | 2.5.1.62 | NC_010628_1_5630420_5629482 | -
rxn04705_c0: chlorophyllide-a:NADP+ oxidoreductase | H+ + NADPH + Divinylprotochlorophyllide => NADP + Protochlorophyllide | cytosol | 1.3.1.75 | NC_010628_1_1003609_1004481 | -
rxn15937_c0: chlorophyllide-b:phytyl-diphosphate phytyltransferase | Phytyl diphosphate + Chlorophyllide b <=> PPi + H+ + Chlorophyll b | cytosol | 2.5.1.62 | NC_010628_1_5630420_5629482 | -

Genes: NC_010628_1_1003609_1004481, NC_010628_1_5630420_5629482